MD2 (SystemsBioinformatics/pub-data): Vitamins Cofactor Biosynthesis
Organism: Lactiplantibacillus plantarum WCFS1
4 reactions and 3 genes.

reaction | equation | compartment | EC | gene rule | PMID
Pantetheine-phosphate adenylyltransferase | ATP + H+ + Pantetheine 4'-phosphate <=> Dephospho-CoA + Diphosphate | cytosol | 2.7.7.3 | lp_2133 | -
1-deoxy-D-xylulose 5-phosphate synthase | Glyceraldehyde 3-phosphate + H+ + Pyruvate => CO2 + 1-deoxy-D-xylulose 5-phosphate | cytosol | 2.2.1.7 | lp_2610 | -
2-dehydropantoate 2-reductase | 2-Dehydropantoate + H+ + NADPH <=> NADP+ + (R)-Pantoate | cytosol | 1.1.1.169 | lp_2788 | -
2-dehydropantoate 2-reductase | 2-Dehydropantoate + H+ + NADPH => NADP+ + (R)-Pantoate | cytosol | 1.1.1.169 | lp_2788 | -

Genes: lp_2133, lp_2610, lp_2788